Cardiolipin Biosynthesis CL(a-15:0/18:0/19:0/a-25:0) (SMP0239766)

Organism: Homo sapiens
Category: Metabolite Pathway / Metabolic

Description:
Cardiolipin (CL) is an important component of the inner mitochondrial membrane where it constitutes about 20% of the total lipid composition. It is essential for the optimal function of numerous enzymes that are involved in mitochondrial energy metabolism (Wikipedia). Cardiolipin biosynthesis occurs mainly in the mitochondria, but there also exists an alternative synthesis route for CDP-diacylglycerol that takes place in the endoplasmic reticulum. This second route may supplement this pathway. All membrane-localized enzymes are coloured dark green in the image. First, dihydroxyacetone phosphate (or glycerone phosphate) from glycolysis is used by the cytosolic enzyme glycerol-3-phosphate dehydrogenase [NAD(+)] to synthesize sn-glycerol 3-phosphate. Second, the mitochondrial outer membrane enzyme glycerol-3-phosphate acyltransferase esterifies an acyl-group to the sn-1 position of sn-glycerol 3-phosphate to form 1-acyl-sn-glycerol 3-phosphate (lysophosphatidic acid or LPA). Third, the enzyme 1-acyl-sn-glycerol-3-phosphate acyltransferase converts LPA into phosphatidic acid (PA or 1,2-diacyl-sn-glycerol 3-phosphate) by esterifying an acyl-group to the sn-2 position of the glycerol backbone. PA is then transferred to the inner mitochondrial membrane to continue cardiolipin synthesis. Fourth, magnesium-dependent phosphatidate cytidylyltransferase catalyzes the conversion of PA into CDP-diacylglycerol. Fifth, CDP-diacylglycerol--glycerol-3-phosphate 3-phosphatidyltransferase synthesizes phosphatidylglycerophosphate (PGP). Sixth, phosphatidylglycerophosphatase and protein-tyrosine phosphatase dephosphorylates PGP to form phosphatidylglycerol (PG). Last, cardiolipin synthase catalyzes the synthesis of cardiolipin by transferring a phosphatidyl group from a second CDP-diacylglycerol to PG. It requires a divalent metal cation cofactor.

Reactions among these elements:
1. Dihydroxyacetone phosphate + NADH => Glycerol 3-phosphate + NAD; catalysed by Glycerol-3-phosphate dehydrogenase [NAD(+)], cytoplasmic (GPD1)

Proteins:
Glycerol-3-phosphate dehydrogenase [NAD(+)], cytoplasmic (GPD1, P21695); 1-Acyl-sn-glycerol-3-phosphate acyltransferase epsilon (AGPAT5, Q9NUQ2); Phosphatidate cytidylyltransferase 2 (CDS2, O95674); CDP-diacylglycerol--glycerol-3-phosphate 3-phosphatidyltransferase, mitochondrial (PGS1, Q32NB8); Phosphatidylglycerophosphatase and protein-tyrosine phosphatase 1 (PTPMT1, Q8WUK0); Cardiolipin synthase (CRLS1, Q9UJA2); Glycerol-3-phosphate acyltransferase

Genes in the diagram:
GPAM

Metabolites:
Anteisopentadecanoyl-CoA; Coenzyme A; Cytidine monophosphate; Cytidine triphosphate; Dihydroxyacetone phosphate; Glycerol 3-phosphate; Hydrogen Ion; NAD; NADH; PG(16:0/16:0); Phosphate; Pyrophosphate; Stearoyl-CoA; Water

References:
PMID 16678169, PMID 21173190, PMID 22409430, PMID 18238778, PMID 24549054, PMID 7772607, PMID 14702039, PMID 17974005